Biosynthesis of secondary metabolites - Acidithiobacillus sp. M4-SHS-6
KEGG pathway acms01110
Organism: Acidithiobacillus sp. M4-SHS-6 (Prokaryotes > Bacteria > other Pseudomonadota > Acidithiobacillus)
Projected from a reference pathway through KEGG orthologs, so not all of it need apply to this organism.
Only part of this genome's gene assignments is listed here.
Class: Pathway map

Histidine biosynthesis, PRPP => histidine (module M00026, complete in this genome)
(1) 5-Phospho-alpha-D-ribose 1-diphosphate <=> 1-(5-Phospho-D-ribosyl)-ATP. 1-(5-Phospho-D-ribosyl)-ATP + Diphosphate <=> ATP + 5-Phospho-alpha-D-ribose 1-diphosphate (R01071, EC 2.4.2.17). Catalysed by ATP phosphoribosyltransferase: hisG (ACJU26_15145).
(2) 1-(5-Phospho-D-ribosyl)-ATP <=> Phosphoribosyl-AMP. Reaction R04035.
(3) Phosphoribosyl-AMP <=> 5-(5-Phospho-D-ribosylaminoformimino)-1-(5-phosphoribosyl)-imidazole-4-carboxamide. Reaction R04037.
(4) 5-(5-Phospho-D-ribosylaminoformimino)-1-(5-phosphoribosyl)-imidazole-4-carboxamide <=> N-(5'-Phospho-D-1'-ribulosylformimino)-5-amino-1-(5''-phospho-D-ribosyl)-4-imidazolecarboxamide. Reaction R04640.
(5) N-(5'-Phospho-D-1'-ribulosylformimino)-5-amino-1-(5''-phospho-D-ribosyl)-4-imidazolecarboxamide <=> D-erythro-1-(Imidazol-4-yl)glycerol 3-phosphate. N-(5'-Phospho-D-1'-ribulosylformimino)-5-amino-1-(5''-phospho-D-ribosyl)-4-imidazolecarboxamide + L-Glutamine <=> D-erythro-1-(Imidazol-4-yl)glycerol 3-phosphate + 1-(5'-Phosphoribosyl)-5-amino-4-imidazolecarboxamide + L-Glutamate (R04558, EC 4.3.2.10). Catalysed by imidazole glycerol-phosphate synthase subunit HisH: hisH (ACJU26_15165).
(6) D-erythro-1-(Imidazol-4-yl)glycerol 3-phosphate <=> 3-(Imidazol-4-yl)-2-oxopropyl phosphate. Reaction R03457.
(7) 3-(Imidazol-4-yl)-2-oxopropyl phosphate <=> L-Histidinol phosphate. L-Histidinol phosphate + 2-Oxoglutarate <=> 3-(Imidazol-4-yl)-2-oxopropyl phosphate + L-Glutamate (R03243, EC 2.6.1.9). Catalysed by histidinol-phosphate aminotransferase: hisC (ACJU26_10830), hisC (ACJU26_12065), hisC (ACJU26_15155).
(8) L-Histidinol phosphate <=> L-Histidinol. Reaction R03013.
(9) L-Histidinol <=> L-Histidinal. L-Histidinol + NAD+ <=> L-Histidinal + NADH + H+ (R03012, EC 1.1.1.23). Catalysed by histidinol dehydrogenase: hisD (ACJU26_15150).
(10) L-Histidinal <=> L-Histidine. L-Histidinal + H2O + NAD+ <=> L-Histidine + NADH + H+ (R01163, EC 1.1.1.23). Catalysed by histidinol dehydrogenase: hisD.

Leucine biosynthesis, 2-oxoisovalerate => 2-oxoisocaproate (module M00432, complete in this genome)
(1) 3-Methyl-2-oxobutanoic acid + Acetyl-CoA <=> alpha-Isopropylmalate. Reaction R01213.
(2) alpha-Isopropylmalate <=> (2R,3S)-3-Isopropylmalate. alpha-Isopropylmalate <=> 2-Isopropylmaleate + H2O (R03968, EC 4.2.1.33). Catalysed by 3-isopropylmalate/(R)-2-methylmalate dehydratase small subunit: leuD (ACJU26_02875). Then: (2R,3S)-3-Isopropylmalate <=> 2-Isopropylmaleate + H2O (R04001, EC 4.2.1.33). Catalysed by 3-isopropylmalate/(R)-2-methylmalate dehydratase small subunit: leuD.
(3) (2R,3S)-3-Isopropylmalate => 4-Methyl-2-oxopentanoate. (2R,3S)-3-Isopropylmalate + NAD+ <=> (2S)-2-Isopropyl-3-oxosuccinate + NADH + H+ (R04426, EC 1.1.1.85). Catalysed by 3-isopropylmalate dehydrogenase: leuB (ACJU26_09970). Then: 4-Methyl-2-oxopentanoate + CO2 <=> (2S)-2-Isopropyl-3-oxosuccinate (R01652). Non-enzymatic.

Heme biosynthesis, plants and bacteria, glutamate => heme (module M00121, partly present)
(1) L-Glutamate <=> L-Glutamyl-tRNA(Glu). tRNA(Glu) + L-Glutamate + ATP <=> L-Glutamyl-tRNA(Glu) + Diphosphate + AMP (R05578, EC 6.1.1.17). Catalysed by glutamyl-tRNA synthetase: gltX (ACJU26_01970).
(2) L-Glutamyl-tRNA(Glu) <=> (S)-4-Amino-5-oxopentanoate. L-Glutamyl-tRNA(Glu) + NADPH + H+ <=> (S)-4-Amino-5-oxopentanoate + tRNA(Glu) + NADP+ (R04109, EC 1.2.1.70). Catalysed by glutamyl-tRNA reductase: hemA (ACJU26_13390).
(3) (S)-4-Amino-5-oxopentanoate <=> 5-Aminolevulinate. Reaction R02272.
(4) 5-Aminolevulinate <=> Porphobilinogen. 2 5-Aminolevulinate <=> Porphobilinogen + 2 H2O (R00036, EC 4.2.1.24). Catalysed by porphobilinogen synthase: hemB (ACJU26_15240).
(5) Porphobilinogen <=> Hydroxymethylbilane. 4 Porphobilinogen + H2O <=> Hydroxymethylbilane + 4 Ammonia (R00084, EC 2.5.1.61). Catalysed by hydroxymethylbilane synthase: hemC (ACJU26_15250).
(6) Hydroxymethylbilane <=> Uroporphyrinogen III. Reaction R03165.
(7) Uroporphyrinogen III <=> Coproporphyrinogen III. Uroporphyrinogen III <=> Coproporphyrinogen III + 4 CO2 (R03197, EC 4.1.1.37). Catalysed by uroporphyrinogen decarboxylase: hemE (ACJU26_04600).
(8) Coproporphyrinogen III <=> Protoporphyrinogen IX. Coproporphyrinogen III + Oxygen <=> Protoporphyrinogen IX + 2 CO2 + 2 H2O (R03220, EC 1.3.3.3). Catalysed by coproporphyrinogen III oxidase: hemF (ACJU26_04490). Alternatively: Coproporphyrinogen III + 2 S-Adenosyl-L-methionine <=> Protoporphyrinogen IX + 2 CO2 + 2 L-Methionine + 2 5'-Deoxyadenosine (R06895, EC 1.3.98.3). Catalysed by oxygen-independent coproporphyrinogen III oxidase: hemN (ACJU26_01030).
(9) Protoporphyrinogen IX <=> Protoporphyrin. Protoporphyrinogen IX + 3 Oxygen <=> Protoporphyrin + 3 Hydrogen peroxide (R03222, EC 1.3.3.4). Catalysed by protoporphyrinogen/coproporphyrinogen III oxidase: hemG (ACJU26_05245).
(10) Protoporphyrin <=> Heme. Reaction R00310.

Trehalose biosynthesis, D-glucose-1P => trehalose (module M00565, partly present)
(1) D-Glucose 1-phosphate <=> ADP-glucose. ATP + D-Glucose 1-phosphate <=> Diphosphate + ADP-glucose (R00948, EC 2.7.7.27). Catalysed by glucose-1-phosphate adenylyltransferase: glgC (ACJU26_13560).
(2) ADP-glucose <=> Amylose. ADP-glucose + Amylose <=> ADP + Amylose (R02421, EC 2.4.1.21). Catalysed by starch synthase: glgA (ACJU26_03550), glgA (ACJU26_12955).
(3) Amylose <=> Starch. Reaction R02110.
(4) Starch <=> Maltodextrin. Reaction R11261.
(5) Maltodextrin <=> 1-alpha-D-[(1->4)-alpha-D-Glucosyl](n-1)-alpha-D-glucopyranoside (R01824, EC 5.4.99.15). Catalysed by (1->4)-alpha-D-glucan 1-alpha-D-glucosylmutase: treY (ACJU26_11645).
(6) 1-alpha-D-[(1->4)-alpha-D-Glucosyl](n-1)-alpha-D-glucopyranoside <=> alpha,alpha-Trehalose. 1-alpha-D-[(1->4)-alpha-D-Glucosyl](n-1)-alpha-D-glucopyranoside + H2O <=> alpha,alpha-Trehalose + Maltodextrin (R11256, EC 3.2.1.141). Catalysed by maltooligosyltrehalose trehalohydrolase: treZ (ACJU26_11640).

Ornithine-ammonia cycle (module M00978, partly present)
(1) Ammonia <=> L-Glutamine. ATP + L-Glutamate + Ammonia <=> ADP + Orthophosphate + L-Glutamine (R00253, EC 6.3.1.2). Catalysed by glutamine synthetase: glnA (ACJU26_12855).
(2) L-Glutamine <=> Carbamoyl phosphate. 2 ATP + L-Glutamine + HCO3- + H2O <=> 2 ADP + Orthophosphate + L-Glutamate + Carbamoyl phosphate (R00575, EC 6.3.5.5). Catalysed by carbamoyl-phosphate synthase large subunit: carB (ACJU26_02945); carbamoyl-phosphate synthase small subunit: carA (ACJU26_02950).
(3) Carbamoyl phosphate <=> L-Citrulline. Carbamoyl phosphate + L-Ornithine <=> Orthophosphate + L-Citrulline (R01398, EC 2.1.3.3). Catalysed by ornithine carbamoyltransferase: argF (ACJU26_13640).
(4) L-Citrulline <=> N-(L-Arginino)succinate. Reaction R01954.
(5) N-(L-Arginino)succinate <=> L-Arginine. N-(L-Arginino)succinate <=> Fumarate + L-Arginine (R01086, EC 4.3.2.1). Catalysed by argininosuccinate lyase: argH (ACJU26_00825).
(6) L-Arginine <=> CO2 + Ammonia. Reaction R13308.

Pantothenate biosynthesis, valine/L-aspartate => pantothenate (module M00119, partly present)
(1) L-Valine <=> 3-Methyl-2-oxobutanoic acid. Reaction R01214.
(2) 3-Methyl-2-oxobutanoic acid <=> 2-Dehydropantoate. 5,10-Methylenetetrahydrofolate + 3-Methyl-2-oxobutanoic acid + H2O <=> Tetrahydrofolate + 2-Dehydropantoate (R01226, EC 2.1.2.11). Catalysed by 3-methyl-2-oxobutanoate hydroxymethyltransferase: panB (ACJU26_10520).
(3) 2-Dehydropantoate <=> (R)-Pantoate. Reaction R02472.
(4) New starting compound: L-Aspartate <=> beta-Alanine. L-Aspartate <=> beta-Alanine + CO2 (R00489, EC 4.1.1.11). Catalysed by aspartate 1-decarboxylase: panD (ACJU26_00420).
(5) (R)-Pantoate + beta-Alanine <=> Pantothenate. ATP + (R)-Pantoate + beta-Alanine <=> AMP + Diphosphate + Pantothenate (R02473, EC 6.3.2.1). Catalysed by pantoate--beta-alanine ligase: panC (ACJU26_10525).

Further reactions
Pyruvate <=> (S)-2-Acetolactate. (S)-2-Acetolactate + CO2 <=> 2 Pyruvate (R00226, EC 2.2.1.6). Catalysed by acetolactate synthase I/III small subunit: ilvN (ACJU26_04685).
(S)-2-Acetolactate <=> 3-Hydroxy-3-methyl-2-oxobutanoic acid (R05071, EC 1.1.1.86). Catalysed by ketol-acid reductoisomerase: ilvC (ACJU26_04690).
3-Hydroxy-3-methyl-2-oxobutanoic acid <=> (R)-2,3-Dihydroxy-3-methylbutanoate. (R)-2,3-Dihydroxy-3-methylbutanoate + NADP+ <=> 3-Hydroxy-3-methyl-2-oxobutanoic acid + NADPH + H+ (R04440, EC 1.1.1.86). Catalysed by ketol-acid reductoisomerase: ilvC.
2-Oxobutanoate <=> (S)-2-Aceto-2-hydroxybutanoate. Pyruvate + 2-Oxobutanoate <=> (S)-2-Aceto-2-hydroxybutanoate + CO2 (R08648, EC 2.2.1.6). Catalysed by acetolactate synthase I/III small subunit: ilvN.
(S)-2-Aceto-2-hydroxybutanoate <=> (R)-3-Hydroxy-3-methyl-2-oxopentanoate (R05069, EC 1.1.1.86). Catalysed by ketol-acid reductoisomerase: ilvC.
(R)-3-Hydroxy-3-methyl-2-oxopentanoate <=> (R)-2,3-Dihydroxy-3-methylpentanoate. (R)-2,3-Dihydroxy-3-methylpentanoate + NADP+ <=> (R)-3-Hydroxy-3-methyl-2-oxopentanoate + NADPH + H+ (R05068, EC 1.1.1.86). Catalysed by ketol-acid reductoisomerase: ilvC.
D-Ribulose 1,5-bisphosphate <=> 2-Phosphoglycolate + 3-Phospho-D-glycerate. D-Ribulose 1,5-bisphosphate + Oxygen <=> 3-Phospho-D-glycerate + 2-Phosphoglycolate (R03140, EC 4.1.1.39). Catalysed by ribulose-bisphosphate carboxylase small chain: ACJU26_06095.
Glycolate + Oxygen <=> Glyoxylate + Hydrogen peroxide (R00475, EC 1.1.3.15). Catalysed by glycolate dehydrogenase FAD-binding subunit: glcE (ACJU26_02700).
Glycine <=> L-Serine. 5,10-Methylenetetrahydrofolate + Glycine + H2O <=> Tetrahydrofolate + L-Serine (R00945, EC 2.1.2.1). Catalysed by glycine hydroxymethyltransferase: glyA (ACJU26_14175).
Glycine <=> Ammonia. Glycine + Tetrahydrofolate + NAD+ <=> 5,10-Methylenetetrahydrofolate + Ammonia + CO2 + NADH + H+ (R01221, EC 1.4.1.27). Catalysed by glycine cleavage system T protein (aminomethyltransferase): gcvT (ACJU26_07720).
GTP <=> 2,5-Diamino-6-(5-phospho-D-ribosylamino)pyrimidin-4(3H)-one. GTP + 4 H2O <=> Formate + 2,5-Diamino-6-(5-phospho-D-ribosylamino)pyrimidin-4(3H)-one + 2 Orthophosphate (R00425, EC 3.5.4.25). Catalysed by 3,4-dihydroxy 2-butanone 4-phosphate synthase / GTP cyclohydrolase II: ribB (ACJU26_14155).
2,5-Diamino-6-(5-phospho-D-ribosylamino)pyrimidin-4(3H)-one <=> 5-Amino-6-(5'-phosphoribosylamino)uracil. 2,5-Diamino-6-(5-phospho-D-ribosylamino)pyrimidin-4(3H)-one + H2O <=> 5-Amino-6-(5'-phosphoribosylamino)uracil + Ammonia (R03459, EC 3.5.4.26). Catalysed by diaminohydroxyphosphoribosylaminopyrimidine deaminase / 5-amino-6-(5-phosphoribosylamino)uracil reductase: ribD (ACJU26_14165).
5-Amino-6-(5'-phosphoribosylamino)uracil <=> 5-Amino-6-(5'-phospho-D-ribitylamino)uracil. 5-Amino-6-(5'-phospho-D-ribitylamino)uracil + NADP+ <=> 5-Amino-6-(5'-phosphoribosylamino)uracil + NADPH + H+ (R03458, EC 1.1.1.193). Catalysed by diaminohydroxyphosphoribosylaminopyrimidine deaminase / 5-amino-6-(5-phosphoribosylamino)uracil reductase: ribD.
D-Ribulose 5-phosphate <=> L-3,4-Dihydroxybutan-2-one 4-phosphate. D-Ribulose 5-phosphate <=> L-3,4-Dihydroxybutan-2-one 4-phosphate + Formate (R07281, EC 4.1.99.12). Catalysed by 3,4-dihydroxy 2-butanone 4-phosphate synthase / GTP cyclohydrolase II: ribB.
5-Amino-6-(1-D-ribitylamino)uracil + L-3,4-Dihydroxybutan-2-one 4-phosphate <=> 6,7-Dimethyl-8-(D-ribityl)lumazine. 5-Amino-6-(1-D-ribitylamino)uracil + L-3,4-Dihydroxybutan-2-one 4-phosphate <=> 6,7-Dimethyl-8-(D-ribityl)lumazine + 2 H2O + Orthophosphate (R04457, EC 2.5.1.78). Catalysed by 6,7-dimethyl-8-ribityllumazine synthase: ribE (ACJU26_14150).
2-Polyprenyl-6-hydroxyphenol <=> 2-Polyprenyl-6-methoxyphenol. 2-Polyprenyl-6-hydroxyphenol + S-Adenosyl-L-methionine <=> 2-Polyprenyl-6-methoxyphenol + S-Adenosyl-L-homocysteine (R08769, EC 2.1.1.222). Catalysed by 2-polyprenyl-6-hydroxyphenyl methylase / 3-demethylubiquinone-9 3-methyltransferase: ubiG (ACJU26_10605).
3-Demethylubiquinol <=> Ubiquinol. S-Adenosyl-L-methionine + 3-Demethylubiquinol <=> S-Adenosyl-L-homocysteine + Ubiquinol (R12657, EC 2.1.1.64). Catalysed by 2-polyprenyl-6-hydroxyphenyl methylase / 3-demethylubiquinone-9 3-methyltransferase: ubiG.
1-Deoxy-D-xylulose 5-phosphate <=> 2-C-Methyl-D-erythritol 4-phosphate. 2-C-Methyl-D-erythritol 4-phosphate + NADP+ <=> 1-Deoxy-D-xylulose 5-phosphate + NADPH + H+ (R05688, EC 1.1.1.267). Catalysed by 1-deoxy-D-xylulose-5-phosphate reductoisomerase: ispC (ACJU26_07280).
2-C-Methyl-D-erythritol 2,4-cyclodiphosphate <=> 1-Hydroxy-2-methyl-2-butenyl 4-diphosphate. 2-C-Methyl-D-erythritol 2,4-cyclodiphosphate + 2 Reduced ferredoxin <=> 1-Hydroxy-2-methyl-2-butenyl 4-diphosphate + H2O + 2 Oxidized ferredoxin (R08689, EC 1.17.7.1). Catalysed by (E)-4-hydroxy-3-methylbut-2-enyl-diphosphate synthase: ispG (ACJU26_08475).
2-C-Methyl-D-erythritol 2,4-cyclodiphosphate <=> 1-Hydroxy-2-methyl-2-butenyl 4-diphosphate. 1-Hydroxy-2-methyl-2-butenyl 4-diphosphate + H2O + Oxidized flavodoxin <=> 2-C-Methyl-D-erythritol 2,4-cyclodiphosphate + Reduced flavodoxin (R10859, EC 1.17.7.3). Catalysed by (E)-4-hydroxy-3-methylbut-2-enyl-diphosphate synthase: ispG.
Anthraniloyl-CoA <=> 2-Methylquinolin-4-ol. Anthraniloyl-CoA + 2 Malonyl-CoA <=> 2-Methylquinolin-4-ol + 3 CO2 + 3 CoA (R12049, EC 2.3.1.-). Catalysed by acyl carrier protein: acpP (ACJU26_10100).
Indoleglycerol phosphate <=> Indole. Indoleglycerol phosphate <=> Indole + D-Glyceraldehyde 3-phosphate (R02340, EC 4.2.1.20). Catalysed by tryptophan synthase alpha chain: trpA (ACJU26_09940).
L-Methionine <=> S-Adenosyl-L-methionine. Orthophosphate + Diphosphate + S-Adenosyl-L-methionine <=> ATP + L-Methionine + H2O (R00177, EC 2.5.1.6). Catalysed by S-adenosylmethionine synthetase: metK (ACJU26_12600).
(2S,4S)-4-Hydroxy-2,3,4,5-tetrahydrodipicolinate <=> 2,3,4,5-Tetrahydrodipicolinate. 2,3,4,5-Tetrahydrodipicolinate + NAD+ + H2O <=> (2S,4S)-4-Hydroxy-2,3,4,5-tetrahydrodipicolinate + NADH + H+ (R04198, EC 1.17.1.8). Catalysed by 4-hydroxy-tetrahydrodipicolinate reductase: dapB (ACJU26_12885).
(2S,4S)-4-Hydroxy-2,3,4,5-tetrahydrodipicolinate <=> 2,3,4,5-Tetrahydrodipicolinate. 2,3,4,5-Tetrahydrodipicolinate + NADP+ + H2O <=> (2S,4S)-4-Hydroxy-2,3,4,5-tetrahydrodipicolinate + NADPH + H+ (R04199, EC 1.17.1.8). Catalysed by 4-hydroxy-tetrahydrodipicolinate reductase: dapB.
LL-2,6-Diaminoheptanedioate <=> meso-2,6-Diaminoheptanedioate (R02735, EC 5.1.1.7). Catalysed by diaminopimelate epimerase: dapF (ACJU26_13305).
2-Dehydro-3-deoxy-D-arabino-heptonate 7-phosphate <=> 3-Dehydroquinate. 2-Dehydro-3-deoxy-D-arabino-heptonate 7-phosphate <=> 3-Dehydroquinate + Orthophosphate (R03083, EC 4.2.3.4). Catalysed by 3-dehydroquinate synthase: aroB (ACJU26_04625).
3-Dehydroquinate <=> 3-Dehydroshikimate. 3-Dehydroquinate <=> 3-Dehydroshikimate + H2O (R03084, EC 4.2.1.10). Catalysed by 3-dehydroquinate dehydratase II: aroQ (ACJU26_14730).
Shikimate 3-phosphate <=> 5-O-(1-Carboxyvinyl)-3-phosphoshikimate. Phosphoenolpyruvate + Shikimate 3-phosphate <=> Orthophosphate + 5-O-(1-Carboxyvinyl)-3-phosphoshikimate (R03460, EC 2.5.1.19). Catalysed by 3-phosphoshikimate 1-carboxyvinyltransferase: aroA (ACJU26_10815).
L-Serine <=> O-Acetyl-L-serine. L-Serine + Acetyl-CoA <=> O-Acetyl-L-serine + CoA (R00586, EC 2.3.1.30). Catalysed by serine O-acetyltransferase: cysE (ACJU26_06700), cysE (ACJU26_07165).
Chorismate <=> Anthranilate. Chorismate + Ammonia <=> Anthranilate + Pyruvate + H2O (R00985, EC 4.1.3.27). Catalysed by anthranilate synthase component I: trpE (ACJU26_00715).
Chorismate <=> Anthranilate. Chorismate + L-Glutamine <=> Anthranilate + Pyruvate + L-Glutamate (R00986, EC 4.1.3.27). Catalysed by anthranilate synthase component I: trpE.
Indoleglycerol phosphate <=> L-Tryptophan. L-Serine + Indoleglycerol phosphate <=> L-Tryptophan + D-Glyceraldehyde 3-phosphate + H2O (R02722, EC 4.2.1.20). Catalysed by tryptophan synthase alpha chain: trpA.
O-Phospho-L-homoserine <=> L-Threonine. O-Phospho-L-homoserine + H2O <=> L-Threonine + Orthophosphate (R01466, EC 4.2.3.1). Catalysed by threonine synthase: thrC (ACJU26_12815).
dTDP-glucose <=> dTDP-4-oxo-6-deoxy-D-glucose. dTDP-glucose <=> dTDP-4-oxo-6-deoxy-D-glucose + H2O (R06513, EC 4.2.1.46). Catalysed by dTDP-glucose 4,6-dehydratase: rfbB (ACJU26_02055).
dTDP-4-dehydro-beta-L-rhamnose <=> dTDP-L-rhamnose. dTDP-L-rhamnose + NADP+ <=> dTDP-4-dehydro-beta-L-rhamnose + NADPH + H+ (R02777, EC 1.1.1.133). Catalysed by dTDP-4-dehydrorhamnose reductase: rfbD (ACJU26_02060).
Chorismate <=> Prephenate (R01715, EC 5.4.99.5). Catalysed by chorismate mutase / prephenate dehydratase: pheA (ACJU26_10835).
Prephenate <=> Phenylpyruvate. Prephenate <=> Phenylpyruvate + H2O + CO2 (R01373, EC 4.2.1.51). Catalysed by chorismate mutase / prephenate dehydratase: pheA.
Phenylpyruvate <=> L-Phenylalanine. L-Phenylalanine + 2-Oxoglutarate <=> Phenylpyruvate + L-Glutamate (R00694, EC 2.6.1.9). Catalysed by histidinol-phosphate aminotransferase: hisC.
L-Arogenate <=> L-Phenylalanine. L-Arogenate <=> L-Phenylalanine + H2O + CO2 (R00691, EC 4.2.1.51). Catalysed by chorismate mutase / prephenate dehydratase: pheA.
L-Glutamate + L-Cysteine => gamma-L-Glutamyl-L-cysteine. ATP + L-Glutamate + L-Cysteine <=> ADP + Orthophosphate + gamma-L-Glutamyl-L-cysteine (R00894, EC 6.3.2.2). Catalysed by glutamate---cysteine ligase: gshA (ACJU26_00610).
trans,trans-Farnesyl diphosphate <=> di-trans,poly-cis-Undecaprenyl diphosphate. trans,trans-Farnesyl diphosphate + 8 Isopentenyl diphosphate <=> di-trans,poly-cis-Undecaprenyl diphosphate + 8 Diphosphate (R06447, EC 2.5.1.31). Catalysed by undecaprenyl diphosphate synthase: uppS (ACJU26_07270).
Acetyl-CoA <=> Malonyl-CoA. ATP + Acetyl-CoA + HCO3- <=> ADP + Orthophosphate + Malonyl-CoA (R00742, EC 6.4.1.2). Catalysed by acetyl-CoA carboxylase, biotin carboxylase subunit: accC (ACJU26_14740); acetyl-CoA carboxylase carboxyl transferase subunit beta: accD (ACJU26_09935); acetyl-CoA carboxylase biotin carboxyl carrier protein: accB (ACJU26_14735).
Acetate <=> Acetyl-CoA. ATP + Acetate + CoA <=> AMP + Diphosphate + Acetyl-CoA (R00235, EC 6.2.1.1). Catalysed by acetyl-CoA synthetase: acs (ACJU26_08120).
Acetaldehyde <=> Acetate. Acetaldehyde + NADP+ + H2O <=> Acetate + NADPH + H+ (R00711, EC 1.2.1.-). Catalysed by aldehyde dehydrogenase: adh (ACJU26_11910).
Phosphoenolpyruvate + Glycerone <=> Pyruvate + Glycerone phosphate (R01012, EC 2.7.1.121). Catalysed by phosphoenolpyruvate---glycerone phosphotransferase subunit DhaK: dhaK (ACJU26_15535).
L-Tyrosine <=> 3-(4-Hydroxyphenyl)pyruvate. L-Tyrosine + 2-Oxoglutarate <=> 3-(4-Hydroxyphenyl)pyruvate + L-Glutamate (R00734, EC 2.6.1.9). Catalysed by histidinol-phosphate aminotransferase: hisC.
L-Glutamate <=> 2-Oxoglutarate. 2 L-Glutamate + NADP+ <=> L-Glutamine + 2-Oxoglutarate + NADPH + H+ (R00114, EC 1.4.1.13). Catalysed by glutamate synthase (NADPH) large chain: gltB (ACJU26_04610).
L-Glutamate <=> L-Glutamyl 5-phosphate. ATP + L-Glutamate <=> ADP + L-Glutamyl 5-phosphate (R00239, EC 2.7.2.11). Catalysed by glutamate 5-kinase: proB (ACJU26_10485), proB (ACJU26_14345).
L-Glutamate <=> N-Acetyl-L-glutamate. Acetyl-CoA + L-Glutamate <=> CoA + N-Acetyl-L-glutamate (R00259, EC 2.3.1.1). Catalysed by amino-acid N-acetyltransferase: argA (ACJU26_07130).
N-Acetyl-L-glutamate <=> N-Acetyl-L-glutamate 5-phosphate. ATP + N-Acetyl-L-glutamate <=> ADP + N-Acetyl-L-glutamate 5-phosphate (R02649, EC 2.7.2.8). Catalysed by acetylglutamate kinase: argB (ACJU26_14450).
Uroporphyrinogen I <=> Coproporphyrinogen I. Uroporphyrinogen I <=> Coproporphyrinogen I + 4 CO2 (R04972, EC 4.1.1.37). Catalysed by uroporphyrinogen decarboxylase: hemE.
Coproporphyrinogen III <=> Coproporphyrin III. Coproporphyrinogen III + 3 Oxygen <=> Coproporphyrin III + 3 Hydrogen peroxide (R04178, EC 1.3.3.15). Catalysed by protoporphyrinogen/coproporphyrinogen III oxidase: hemG.
3-Phospho-D-glycerate <=> 3-Phosphonooxypyruvate. 3-Phospho-D-glycerate + NAD+ <=> 3-Phosphonooxypyruvate + NADH + H+ (R01513, EC 1.1.1.95). Catalysed by D-3-phosphoglycerate dehydrogenase / 2-oxoglutarate reductase: serA (ACJU26_10840).
L-Serine <=> Pyruvate. L-Serine <=> Pyruvate + Ammonia (R00220, EC 4.3.1.19). Catalysed by threonine dehydratase: ilvA (ACJU26_04570).
L-Serine <=> O-Phospho-L-serine. O-Phospho-L-serine + H2O <=> L-Serine + Orthophosphate (R00582, EC 3.1.3.3). Catalysed by phosphoserine phosphatase: serB (ACJU26_13830).
O-Phospho-L-serine <=> 3-Phosphonooxypyruvate. O-Phospho-L-serine + 2-Oxoglutarate <=> 3-Phosphonooxypyruvate + L-Glutamate (R04173, EC 2.6.1.52). Catalysed by phosphoserine aminotransferase: serC (ACJU26_10845).
L-Homocysteine <=> L-Methionine. 5-Methyltetrahydropteroyltri-L-glutamate + L-Homocysteine <=> Tetrahydropteroyltri-L-glutamate + L-Methionine (R04405, EC 2.1.1.14). Catalysed by 5-methyltetrahydropteroyltriglutamate--homocysteine methyltransferase: metE (ACJU26_14205).
2-Phospho-D-glycerate <=> 3-Phospho-D-glycerate (R01518, EC 5.4.2.12). Catalysed by 2,3-bisphosphoglycerate-independent phosphoglycerate mutase: gpmI (ACJU26_07560), gpmI (ACJU26_12625).
Ammonia <=> L-Glutamine. L-Glutamine + H2O <=> L-Glutamate + Ammonia (R00256, EC 6.3.5.5). Catalysed by carbamoyl-phosphate synthase large subunit: carB; carbamoyl-phosphate synthase small subunit: carA.
L-Proline <=> (S)-1-Pyrroline-5-carboxylate. L-Proline + NAD+ <=> (S)-1-Pyrroline-5-carboxylate + NADH + H+ (R01248, EC 1.5.1.2). Catalysed by pyrroline-5-carboxylate reductase: proC (ACJU26_14425).
L-Proline <=> (S)-1-Pyrroline-5-carboxylate. L-Proline + NADP+ <=> (S)-1-Pyrroline-5-carboxylate + NADPH + H+ (R01251, EC 1.5.1.2). Catalysed by pyrroline-5-carboxylate reductase: proC.
ATP + Glycerol <=> ADP + sn-Glycerol 3-phosphate (R00847, EC 2.7.1.30). Catalysed by glycerol kinase: glpK (ACJU26_15525).
ADP <=> ATP. ATP + NDP <=> ADP + Nucleoside triphosphate (R00331, EC 2.7.4.6). Catalysed by nucleoside-diphosphate kinase: ndk (ACJU26_08495).
N-Acetyl-L-glutamate 5-semialdehyde <=> N-Acetyl-L-glutamate 5-phosphate. N-Acetyl-L-glutamate 5-semialdehyde + Orthophosphate + NADP+ <=> N-Acetyl-L-glutamate 5-phosphate + NADPH + H+ (R03443, EC 1.2.1.38). Catalysed by N-acetyl-gamma-glutamyl-phosphate reductase: argC (ACJU26_00550).
sn-Glycerol 3-phosphate <=> Glycerone phosphate. sn-Glycerol 3-phosphate + FAD <=> Glycerone phosphate + FADH2 (R00848, EC 1.1.5.3). Catalysed by glycerol-3-phosphate dehydrogenase: glpD (ACJU26_15520).
D-Glyceraldehyde 3-phosphate <=> Glycerone phosphate (R01015, EC 5.3.1.1). Catalysed by triosephosphate isomerase (TIM): tpiA (ACJU26_02315).
D-Glyceraldehyde 3-phosphate <=> 3-Phospho-D-glyceroyl phosphate. D-Glyceraldehyde 3-phosphate + Orthophosphate + NAD+ <=> 3-Phospho-D-glyceroyl phosphate + NADH + H+ (R01061, EC 1.2.1.12). Catalysed by glyceraldehyde 3-phosphate dehydrogenase (phosphorylating): gap (ACJU26_00745), gap (ACJU26_07480).
D-Glyceraldehyde 3-phosphate + D-Fructose 6-phosphate <=> D-Erythrose 4-phosphate + D-Xylulose 5-phosphate. D-Fructose 6-phosphate + D-Glyceraldehyde 3-phosphate <=> D-Erythrose 4-phosphate + D-Xylulose 5-phosphate (R01067, EC 2.2.1.1). Catalysed by transketolase: tkt (ACJU26_00750).
D-Glyceraldehyde 3-phosphate + Sedoheptulose 7-phosphate <=> D-Xylulose 5-phosphate + D-Ribose 5-phosphate. Sedoheptulose 7-phosphate + D-Glyceraldehyde 3-phosphate <=> D-Ribose 5-phosphate + D-Xylulose 5-phosphate (R01641, EC 2.2.1.1). Catalysed by transketolase: tkt.
D-Ribose 5-phosphate <=> 5-Phospho-alpha-D-ribose 1-diphosphate. ATP + D-Ribose 5-phosphate <=> AMP + 5-Phospho-alpha-D-ribose 1-diphosphate (R01049, EC 2.7.6.1). Catalysed by ribose-phosphate pyrophosphokinase: ACJU26_13415.
D-Ribose 5-phosphate <=> D-Ribulose 5-phosphate (R01056, EC 5.3.1.6). Catalysed by ribose 5-phosphate isomerase A: rpiA (ACJU26_02890).
D-Glyceraldehyde 3-phosphate + Sedoheptulose 7-phosphate <=> D-Erythrose 4-phosphate + D-Fructose 6-phosphate. Sedoheptulose 7-phosphate + D-Glyceraldehyde 3-phosphate <=> D-Erythrose 4-phosphate + D-Fructose 6-phosphate (R08575, EC 2.2.1.2). Catalysed by transaldolase: tal (ACJU26_01955).
D-Fructose 6-phosphate <=> D-Fructose 1,6-bisphosphate. D-Fructose 1,6-bisphosphate + H2O <=> D-Fructose 6-phosphate + Orthophosphate (R00762, EC 3.1.3.11). Catalysed by fructose-1,6-bisphosphatase II: glpX (ACJU26_00755).
Indole <=> L-Tryptophan. L-Serine + Indole <=> L-Tryptophan + H2O (R00674, EC 4.2.1.20). Catalysed by tryptophan synthase alpha chain: trpA.
S-Adenosyl-L-methionine <=> S-Adenosylmethioninamine. S-Adenosyl-L-methionine + H+ <=> S-Adenosylmethioninamine + CO2 (R00178, EC 4.1.1.50). Catalysed by S-adenosylmethionine decarboxylase: speD (ACJU26_09360), speD (ACJU26_14960).
L-Arginine <=> Agmatine. L-Arginine <=> Agmatine + CO2 (R00566, EC 4.1.1.19). Catalysed by arginine decarboxylase: speA (ACJU26_08000).
Isocitrate <=> Oxalosuccinate. Isocitrate + NADP+ <=> Oxalosuccinate + NADPH + H+ (R01899, EC 1.1.1.42). Catalysed by isocitrate dehydrogenase: icd (ACJU26_01980).
Oxalosuccinate <=> 2-Oxoglutarate. Oxalosuccinate <=> 2-Oxoglutarate + CO2 (R00268, EC 1.1.1.42). Catalysed by isocitrate dehydrogenase: icd.
(S)-Malate <=> Fumarate. (S)-Malate <=> Fumarate + H2O (R01082, EC 4.2.1.2). Catalysed by fumarate hydratase, class II: fumC (ACJU26_12930).
D-Glucose 1-phosphate <=> alpha-D-Glucose 6-phosphate (R00959, EC 5.4.2.2). Catalysed by phosphoglucomutase: ACJU26_04320.
alpha-D-Glucose 6-phosphate <=> beta-D-Glucose 6-phosphate (R02739, EC 5.3.1.9). Catalysed by glucose-6-phosphate isomerase: pgi (ACJU26_01580).
beta-D-Glucose 6-phosphate <=> D-Glucono-1,5-lactone 6-phosphate. beta-D-Glucose 6-phosphate + NADP+ <=> D-Glucono-1,5-lactone 6-phosphate + NADPH + H+ (R02736, EC 1.1.1.363, 1.1.1.49). Catalysed by glucose-6-phosphate 1-dehydrogenase: zwf (ACJU26_05125).
D-Glucono-1,5-lactone 6-phosphate <=> 6-Phospho-D-gluconate. D-Glucono-1,5-lactone 6-phosphate + H2O <=> 6-Phospho-D-gluconate (R02035, EC 3.1.1.31). Catalysed by 6-phosphogluconolactonase: pgl (ACJU26_13540).
6-Phospho-D-gluconate <=> D-Ribulose 5-phosphate. 6-Phospho-D-gluconate + NADP+ <=> D-Ribulose 5-phosphate + CO2 + NADPH + H+ (R01528, EC 1.1.1.44). Catalysed by 6-phosphogluconate dehydrogenase: gnd (ACJU26_05130).
6-Phospho-D-gluconate <=> D-Ribulose 5-phosphate. 6-Phospho-D-gluconate + NAD+ <=> D-Ribulose 5-phosphate + CO2 + NADH + H+ (R10221, EC 1.1.1.343). Catalysed by 6-phosphogluconate dehydrogenase: gnd.
beta-D-Glucose 6-phosphate <=> D-Glucono-1,5-lactone 6-phosphate. beta-D-Glucose 6-phosphate + NAD+ <=> D-Glucono-1,5-lactone 6-phosphate + NADH + H+ (R10907, EC 1.1.1.363). Catalysed by glucose-6-phosphate 1-dehydrogenase: zwf.
alpha-D-Glucose 6-phosphate <=> beta-D-Fructose 6-phosphate (R02740, EC 5.3.1.9). Catalysed by glucose-6-phosphate isomerase: pgi.
alpha-D-Glucose 6-phosphate <=> D-Fructose 6-phosphate (R13199, EC 5.3.1.9). Catalysed by glucose-6-phosphate isomerase: pgi.
D-Glucose 1-phosphate <=> D-Glucose 6-phosphate (R08639, EC 5.4.2.2). Catalysed by phosphoglucomutase: ACJU26_04320.
D-Glucose 6-phosphate <=> D-Glucose. ATP + D-Glucose <=> ADP + D-Glucose 6-phosphate (R00299, EC 2.7.1.2). Catalysed by glucokinase: ACJU26_13575.
D-Glucose 6-phosphate <=> D-Fructose 6-phosphate (R00771, EC 5.3.1.9). Catalysed by glucose-6-phosphate isomerase: pgi.
L-Homoserine <=> O-Succinyl-L-homoserine. Succinyl-CoA + L-Homoserine <=> CoA + O-Succinyl-L-homoserine (R01777, EC 2.3.1.46). Catalysed by homoserine O-acetyltransferase/O-succinyltransferase: ACJU26_14185.
Succinate <=> Succinyl-CoA. ATP + Succinate + CoA <=> ADP + Orthophosphate + Succinyl-CoA (R00405, EC 6.2.1.5). Catalysed by succinyl-CoA synthetase alpha subunit: sucD (ACJU26_01995); succinyl-CoA synthetase beta subunit: sucC (ACJU26_01985).
L-Threonine <=> 2-Oxobutanoate. L-Threonine <=> 2-Oxobutanoate + Ammonia (R00996, EC 4.3.1.19). Catalysed by threonine dehydratase: ilvA.
Aminofructose 6-phosphate <=> Iminoerythrose 4-phosphate. Aminofructose 6-phosphate + D-Ribose 5-phosphate <=> Iminoerythrose 4-phosphate + Sedoheptulose 7-phosphate (R06590, EC 2.2.1.1). Catalysed by transketolase: tkt.
IMP <=> 1-(5'-Phosphoribosyl)-5-formamido-4-imidazolecarboxamide. IMP + H2O <=> 1-(5'-Phosphoribosyl)-5-formamido-4-imidazolecarboxamide (R01127, EC 3.5.4.10). Catalysed by phosphoribosylaminoimidazolecarboxamide formyltransferase / IMP cyclohydrolase: purH (ACJU26_04505).
Xanthosine 5'-phosphate <=> Xanthosine. Xanthosine 5'-phosphate + H2O <=> Xanthosine + Orthophosphate (R02719, EC 3.1.3.5). Catalysed by 5'/3'-nucleotidase: surE (ACJU26_12845).
Sulfate <=> Adenylyl sulfate. ATP + Sulfate <=> Diphosphate + Adenylyl sulfate (R00529, EC 2.7.7.4). Catalysed by sulfate adenylyltransferase: sat (ACJU26_03510).
5-Phosphoribosylamine <=> 5-Phospho-alpha-D-ribose 1-diphosphate. 5-Phosphoribosylamine + Diphosphate + L-Glutamate <=> L-Glutamine + 5-Phospho-alpha-D-ribose 1-diphosphate + H2O (R01072, EC 2.4.2.14). Catalysed by amidophosphoribosyltransferase: purF (ACJU26_09920).
beta-D-Glucose <=> beta-D-Glucose 6-phosphate. ATP + beta-D-Glucose <=> ADP + beta-D-Glucose 6-phosphate (R01600, EC 2.7.1.2). Catalysed by glucokinase: ACJU26_13575.
Apo-[acyl-carrier protein] <=> Acyl-carrier protein. CoA + Apo-[acyl-carrier protein] <=> Adenosine 3',5'-bisphosphate + Acyl-carrier protein (R01625, EC 2.7.8.7). Catalysed by holo-[acyl-carrier protein] synthase: acpS (ACJU26_10160).
alpha-D-Glucose <=> alpha-D-Glucose 6-phosphate. ATP + alpha-D-Glucose <=> ADP + alpha-D-Glucose 6-phosphate (R01786, EC 2.7.1.2). Catalysed by glucokinase: ACJU26_13575.
5'-Phosphoribosyl-N-formylglycinamide <=> 2-(Formamido)-N1-(5'-phosphoribosyl)acetamidine. ATP + 5'-Phosphoribosyl-N-formylglycinamide + L-Glutamine + H2O <=> ADP + Orthophosphate + 2-(Formamido)-N1-(5'-phosphoribosyl)acetamidine + L-Glutamate (R04463, EC 6.3.5.3). Catalysed by phosphoribosylformylglycinamidine synthase: purL (ACJU26_11925).
2-(Formamido)-N1-(5'-phosphoribosyl)acetamidine <=> Aminoimidazole ribotide. ATP + 2-(Formamido)-N1-(5'-phosphoribosyl)acetamidine <=> ADP + Orthophosphate + Aminoimidazole ribotide (R04208, EC 6.3.3.1). Catalysed by phosphoribosylformylglycinamidine cyclo-ligase: purM (ACJU26_07885).
1-(5-Phospho-D-ribosyl)-5-amino-4-imidazolecarboxylate <=> 1-(5'-Phosphoribosyl)-5-amino-4-(N-succinocarboxamide)-imidazole. ATP + 1-(5-Phospho-D-ribosyl)-5-amino-4-imidazolecarboxylate + L-Aspartate <=> ADP + Orthophosphate + 1-(5'-Phosphoribosyl)-5-amino-4-(N-succinocarboxamide)-imidazole (R04591, EC 6.3.2.6). Catalysed by phosphoribosylaminoimidazole-succinocarboxamide synthase: purC (ACJU26_11930).
1-(5'-Phosphoribosyl)-5-amino-4-(N-succinocarboxamide)-imidazole <=> 1-(5'-Phosphoribosyl)-5-amino-4-imidazolecarboxamide. 1-(5'-Phosphoribosyl)-5-amino-4-(N-succinocarboxamide)-imidazole <=> Fumarate + 1-(5'-Phosphoribosyl)-5-amino-4-imidazolecarboxamide (R04559, EC 4.3.2.2). Catalysed by adenylosuccinate lyase: purB (ACJU26_11935).
1-(5'-Phosphoribosyl)-5-amino-4-imidazolecarboxamide <=> 1-(5'-Phosphoribosyl)-5-formamido-4-imidazolecarboxamide. 10-Formyltetrahydrofolate + 1-(5'-Phosphoribosyl)-5-amino-4-imidazolecarboxamide <=> Tetrahydrofolate + 1-(5'-Phosphoribosyl)-5-formamido-4-imidazolecarboxamide (R04560, EC 2.1.2.3). Catalysed by phosphoribosylaminoimidazolecarboxamide formyltransferase / IMP cyclohydrolase: purH.
2-Octaprenyl-3-methyl-5-hydroxy-6-methoxy-1,4-benzoquinone <=> Ubiquinone-8. 2-Octaprenyl-3-methyl-5-hydroxy-6-methoxy-1,4-benzoquinone + S-Adenosyl-L-methionine <=> Ubiquinone-8 + S-Adenosyl-L-homocysteine (R05614, EC 2.1.1.64). Catalysed by 2-polyprenyl-6-hydroxyphenyl methylase / 3-demethylubiquinone-9 3-methyltransferase: ubiG.
UDP-glucose <=> D-Glucose 1-phosphate. UTP + D-Glucose 1-phosphate <=> Diphosphate + UDP-glucose (R00289, EC 2.7.7.9). Catalysed by UTP--glucose-1-phosphate uridylyltransferase: galU (ACJU26_02085).
UDP-glucose <=> Sucrose 6'-phosphate. UDP-glucose + D-Fructose 6-phosphate <=> UDP + Sucrose 6'-phosphate (R00766, EC 2.4.1.14). Catalysed by sucrose-phosphate synthase: ACJU26_12990.

Other genes on the map
plsX (ACJU26_10120): phosphate acyltransferase [K03621; EC 2.3.1.274]
aguB (ACJU26_12190): N-carbamoylputrescine amidase [K12251; EC 3.5.1.53]

Modules complete in this genome
Shikimate pathway, phosphoenolpyruvate + erythrose-4P => chorismate (M00022)
Histidine biosynthesis, PRPP => histidine (M00026)
Leucine biosynthesis, 2-oxoisovalerate => 2-oxoisocaproate (M00432)
